Pathway: Carbon metabolism - Chitinophaga agri
KEGG pathway chih01200
Organism: Chitinophaga agri (Prokaryotes > Bacteria > Bacteroidota > Chitinophaga)
The steps and any description are KEGG's general ones. This genome's genes are matched to them by orthology.
Class: Pathway map

Pentose phosphate pathway (Pentose phosphate cycle) (module M00004, complete in this genome)
Step 1: beta-D-Glucose 6-phosphate => D-Glucono-1,5-lactone 6-phosphate. beta-D-Glucose 6-phosphate + NADP+ <=> D-Glucono-1,5-lactone 6-phosphate + NADPH + H+ (R02736, EC 1.1.1.363, 1.1.1.49). Catalysed by glucose-6-phosphate 1-dehydrogenase: zwf (GWR21_22870). Alternatively: beta-D-Glucose 6-phosphate + NAD+ <=> D-Glucono-1,5-lactone 6-phosphate + NADH + H+ (R10907, EC 1.1.1.363). Catalysed by glucose-6-phosphate 1-dehydrogenase: zwf.
Step 2: D-Glucono-1,5-lactone 6-phosphate => 6-Phospho-D-gluconate. D-Glucono-1,5-lactone 6-phosphate + H2O <=> 6-Phospho-D-gluconate (R02035, EC 3.1.1.31). Catalysed by 6-phosphogluconolactonase: pgl (GWR21_22875); 6-phosphogluconolactonase: GWR21_08220, GWR21_19355.
Step 3: 6-Phospho-D-gluconate => D-Ribulose 5-phosphate. 6-Phospho-D-gluconate + NADP+ <=> D-Ribulose 5-phosphate + CO2 + NADPH + H+ (R01528, EC 1.1.1.44). Catalysed by 6-phosphogluconate dehydrogenase: gndA (GWR21_22865). Alternatively: 6-Phospho-D-gluconate + NAD+ <=> D-Ribulose 5-phosphate + CO2 + NADH + H+ (R10221, EC 1.1.1.343). Catalysed by 6-phosphogluconate dehydrogenase: gndA.
Step 4: D-Ribulose 5-phosphate <=> D-Xylulose 5-phosphate (R01529, EC 5.1.3.1). Catalysed by ribulose-phosphate 3-epimerase: GWR21_07775.
Step 5: From the product of step 3: D-Ribulose 5-phosphate <=> D-Ribose 5-phosphate. D-Ribose 5-phosphate <=> D-Ribulose 5-phosphate (R01056, EC 5.3.1.6). Catalysed by ribose 5-phosphate isomerase A: rpiA (GWR21_02130), rpiA (GWR21_19415); ribose 5-phosphate isomerase B: rpiB (GWR21_20660).
Step 6: D-Ribose 5-phosphate + D-Xylulose 5-phosphate <=> Sedoheptulose 7-phosphate + D-Glyceraldehyde 3-phosphate. Sedoheptulose 7-phosphate + D-Glyceraldehyde 3-phosphate <=> D-Ribose 5-phosphate + D-Xylulose 5-phosphate (R01641, EC 2.2.1.1). Catalysed by transketolase: GWR21_16720, GWR21_17615.
Step 7: Sedoheptulose 7-phosphate + D-Glyceraldehyde 3-phosphate <=> D-Erythrose 4-phosphate + D-Fructose 6-phosphate (R08575, EC 2.2.1.2). Catalysed by transaldolase: fsa (GWR21_23805).
Step 8: D-Erythrose 4-phosphate + D-Xylulose 5-phosphate <=> D-Fructose 6-phosphate + D-Glyceraldehyde 3-phosphate. D-Fructose 6-phosphate + D-Glyceraldehyde 3-phosphate <=> D-Erythrose 4-phosphate + D-Xylulose 5-phosphate (R01067, EC 2.2.1.1). Catalysed by transketolase: GWR21_16720, GWR21_17615.
Step 9: D-Fructose 6-phosphate <=> alpha-D-Glucose 6-phosphate. alpha-D-Glucose 6-phosphate <=> D-Fructose 6-phosphate (R13199, EC 5.3.1.9). Catalysed by glucose-6-phosphate isomerase: pgi (GWR21_08065).
Step 10: alpha-D-Glucose 6-phosphate <=> beta-D-Glucose 6-phosphate (R02739, EC 5.3.1.9). Catalysed by glucose-6-phosphate isomerase: pgi.

Glycolysis (Embden-Meyerhof pathway), glucose => pyruvate (module M00001, complete in this genome)
Step 1: alpha-D-Glucose => alpha-D-Glucose 6-phosphate. ATP + alpha-D-Glucose <=> ADP + alpha-D-Glucose 6-phosphate (R01786, EC 2.7.1.2). Catalysed by glucokinase: GWR21_12260. Alternatively: Polyphosphate + alpha-D-Glucose <=> Polyphosphate + alpha-D-Glucose 6-phosphate (R02189, EC 2.7.1.63). Catalysed by polyphosphate glucokinase: GWR21_02425.
Step 2: alpha-D-Glucose 6-phosphate <=> D-Fructose 6-phosphate. Reaction R13199 (pgi), as in step 9 of module M00004.
Step 3: D-Fructose 6-phosphate => D-Fructose 1,6-bisphosphate. ATP + D-Fructose 6-phosphate <=> ADP + D-Fructose 1,6-bisphosphate (R00756, EC 2.7.1.11). Catalysed by 6-phosphofructokinase 1: pfkA (GWR21_26870); 6-phosphofructokinase 2: GWR21_00735.
Step 4: D-Fructose 1,6-bisphosphate <=> Glycerone phosphate + D-Glyceraldehyde 3-phosphate (R01068, EC 4.1.2.13). Catalysed by fructose-bisphosphate aldolase, class II: fbaA (GWR21_05130); fructose-bisphosphate aldolase, class I: GWR21_26300.
Step 5: Glycerone phosphate <=> D-Glyceraldehyde 3-phosphate. D-Glyceraldehyde 3-phosphate <=> Glycerone phosphate (R01015, EC 5.3.1.1). Catalysed by triosephosphate isomerase (TIM): GWR21_10790.
Step 6: D-Glyceraldehyde 3-phosphate <=> 3-Phospho-D-glyceroyl phosphate. D-Glyceraldehyde 3-phosphate + Orthophosphate + NAD+ <=> 3-Phospho-D-glyceroyl phosphate + NADH + H+ (R01061, EC 1.2.1.12). Catalysed by glyceraldehyde 3-phosphate dehydrogenase (phosphorylating): gap (GWR21_08150), gap (GWR21_22375).
Step 7: 3-Phospho-D-glyceroyl phosphate <=> 3-Phospho-D-glycerate. ATP + 3-Phospho-D-glycerate <=> ADP + 3-Phospho-D-glyceroyl phosphate (R01512, EC 2.7.2.3). Catalysed by phosphoglycerate kinase: GWR21_22380.
Step 8: 3-Phospho-D-glycerate <=> 2-Phospho-D-glycerate. 2-Phospho-D-glycerate <=> 3-Phospho-D-glycerate (R01518, EC 5.4.2.11, 5.4.2.12). Catalysed by 2,3-bisphosphoglycerate-independent phosphoglycerate mutase: GWR21_18015; 2,3-bisphosphoglycerate-dependent phosphoglycerate mutase: GWR21_29110.
Step 9: 2-Phospho-D-glycerate <=> Phosphoenolpyruvate. 2-Phospho-D-glycerate <=> Phosphoenolpyruvate + H2O (R00658, EC 4.2.1.11). Catalysed by enolase 1/2/3: eno (GWR21_21385).
Step 10: Phosphoenolpyruvate => Pyruvate. ATP + Pyruvate <=> ADP + Phosphoenolpyruvate (R00200, EC 2.7.1.40). Catalysed by pyruvate kinase: pyk (GWR21_26865).

Citrate cycle (TCA cycle, Krebs cycle) (module M00009, complete in this genome)
Step 1: Acetyl-CoA + Oxaloacetate <=> Citrate. Citrate + CoA <=> Acetyl-CoA + H2O + Oxaloacetate (R00351, EC 2.3.3.1). Catalysed by citrate synthase: GWR21_13910.
Step 2: Citrate => Isocitrate. Citrate <=> cis-Aconitate + H2O (R01325, EC 4.2.1.3). Catalysed by aconitate hydratase 2 / 2-methylisocitrate dehydratase: GWR21_25765; aconitate hydratase A / 2-methylisocitrate dehydratase: GWR21_25530. Then: Isocitrate <=> cis-Aconitate + H2O (R01900, EC 4.2.1.3). Catalysed by aconitate hydratase 2 / 2-methylisocitrate dehydratase: GWR21_25765; aconitate hydratase A / 2-methylisocitrate dehydratase: GWR21_25530. Alternatively: Citrate <=> Isocitrate (R01324, EC 4.2.1.3). Catalysed by aconitate hydratase 2 / 2-methylisocitrate dehydratase: GWR21_25765; aconitate hydratase A / 2-methylisocitrate dehydratase: GWR21_25530.
Step 3: Isocitrate => 2-Oxoglutarate. Isocitrate + NADP+ <=> Oxalosuccinate + NADPH + H+ (R01899, EC 1.1.1.42). Catalysed by isocitrate dehydrogenase: icd (GWR21_12425), GWR21_12430. Then: Oxalosuccinate <=> 2-Oxoglutarate + CO2 (R00268, EC 1.1.1.42). Catalysed by isocitrate dehydrogenase: icd, GWR21_12430. Alternatively: Isocitrate + NADP+ <=> 2-Oxoglutarate + CO2 + NADPH + H+ (R00267, EC 1.1.1.42). Catalysed by isocitrate dehydrogenase: icd, GWR21_12430.
Step 4: 2-Oxoglutarate + Enzyme N6-(lipoyl)lysine => [Dihydrolipoyllysine-residue succinyltransferase] S-succinyldihydrolipoyllysine. 2-Oxoglutarate + Thiamin diphosphate <=> 3-Carboxy-1-hydroxypropyl-ThPP + CO2 (R00621, EC 1.2.4.2). Catalysed by 2-oxoglutarate dehydrogenase E1 component: GWR21_13545. Then: 3-Carboxy-1-hydroxypropyl-ThPP + Enzyme N6-(lipoyl)lysine <=> [Dihydrolipoyllysine-residue succinyltransferase] S-succinyldihydrolipoyllysine + Thiamin diphosphate (R03316, EC 1.2.4.2). Catalysed by 2-oxoglutarate dehydrogenase E1 component: GWR21_13545. Alternatively: 2-Oxoglutarate + Enzyme N6-(lipoyl)lysine <=> [Dihydrolipoyllysine-residue succinyltransferase] S-succinyldihydrolipoyllysine + CO2 (R01700, EC 1.2.4.2). Catalysed by 2-oxoglutarate dehydrogenase E1 component: GWR21_13545.
Step 5: [Dihydrolipoyllysine-residue succinyltransferase] S-succinyldihydrolipoyllysine => Succinyl-CoA + Enzyme N6-(dihydrolipoyl)lysine. Succinyl-CoA + Enzyme N6-(dihydrolipoyl)lysine <=> CoA + [Dihydrolipoyllysine-residue succinyltransferase] S-succinyldihydrolipoyllysine (R02570, EC 2.3.1.61). Catalysed by 2-oxoglutarate dehydrogenase E2 component (dihydrolipoamide succinyltransferase): odhB (GWR21_13540), GWR21_26915.
Step 6: Enzyme N6-(dihydrolipoyl)lysine => Enzyme N6-(lipoyl)lysine. Enzyme N6-(dihydrolipoyl)lysine + NAD+ <=> Enzyme N6-(lipoyl)lysine + NADH + H+ (R07618, EC 1.8.1.4). Catalysed by dihydrolipoyl dehydrogenase: lpdA (GWR21_11055).
- Alternative to steps 4-5: 2-Oxoglutarate <=> Succinyl-CoA. 2 Reduced ferredoxin + Succinyl-CoA + CO2 + 2 H+ <=> 2 Oxidized ferredoxin + 2-Oxoglutarate + CoA (R01197, EC 1.2.7.11, 1.2.7.3). Catalysed by 2-oxoglutarate/2-oxoacid ferredoxin oxidoreductase subunit alpha: GWR21_21345; 2-oxoglutarate/2-oxoacid ferredoxin oxidoreductase subunit beta: GWR21_20720.
Step 7: Succinyl-CoA <=> Succinate. ATP + Succinate + CoA <=> ADP + Orthophosphate + Succinyl-CoA (R00405, EC 6.2.1.5). Catalysed by succinyl-CoA synthetase alpha subunit: sucD (GWR21_21625); succinyl-CoA synthetase beta subunit: sucC (GWR21_12480).
Step 8: Succinate <=> Fumarate. Quinone + Succinate <=> Hydroquinone + Fumarate (R02164, EC 1.3.5.1). Catalysed by succinate dehydrogenase flavoprotein subunit: GWR21_12140; succinate dehydrogenase iron-sulfur subunit: GWR21_12135; succinate dehydrogenase cytochrome b subunit: GWR21_12145.
Step 9: Fumarate <=> (S)-Malate. (S)-Malate <=> Fumarate + H2O (R01082, EC 4.2.1.2). Catalysed by fumarate hydratase, class II: fumC (GWR21_16970).
Step 10: (S)-Malate => Oxaloacetate. (S)-Malate + NAD+ <=> Oxaloacetate + NADH + H+ (R00342, EC 1.1.1.37). Catalysed by malate dehydrogenase: mdh (GWR21_23690). Alternatively: (S)-Malate + Quinone <=> Oxaloacetate + Hydroquinone (R00361, EC 1.1.5.4). Catalysed by malate dehydrogenase (quinone): GWR21_27135.

Formaldehyde assimilation, ribulose monophosphate pathway (module M00345, complete in this genome)
Step 1: D-Ribulose 5-phosphate + Formaldehyde <=> D-arabino-Hex-3-ulose 6-phosphate (R05338, EC 4.1.2.43). Catalysed by 3-hexulose-6-phosphate synthase: GWR21_16300.
Step 2: D-arabino-Hex-3-ulose 6-phosphate <=> D-Fructose 6-phosphate (R05339, EC 5.3.1.27). Catalysed by 6-phospho-3-hexuloisomerase: hxlB (GWR21_16305).
Step 3: D-Fructose 6-phosphate => D-Fructose 1,6-bisphosphate. Reaction R00756 (pfkA, GWR21_00735), as in step 3 of module M00001.
Step 4: D-Fructose 1,6-bisphosphate <=> D-Glyceraldehyde 3-phosphate. Reaction R01068 (fbaA, GWR21_26300), as in step 4 of module M00001.

Glycine cleavage system (module M00621, complete in this genome)
Step 1: Glycine + Lipoylprotein <=> [Protein]-S8-aminomethyldihydrolipoyllysine + CO2 (R03425, EC 1.4.4.2). Catalysed by glycine cleavage system P protein (glycine dehydrogenase): gcvP (GWR21_25155).
Step 2: [Protein]-S8-aminomethyldihydrolipoyllysine + Tetrahydrofolate <=> Dihydrolipoylprotein + 5,10-Methylenetetrahydrofolate + Ammonia (R04125, EC 2.1.2.10). Catalysed by glycine cleavage system T protein (aminomethyltransferase): gcvT (GWR21_18640).
Step 3: Dihydrolipoylprotein => Lipoylprotein. Dihydrolipoylprotein + NAD+ <=> Lipoylprotein + NADH + H+ (R03815, EC 1.8.1.4). Catalysed by dihydrolipoyl dehydrogenase: lpdA.
Step 4: From the substrate of step 2: Glycine + Tetrahydrofolate => Ammonia + 5,10-Methylenetetrahydrofolate. Glycine + Tetrahydrofolate + NAD+ <=> 5,10-Methylenetetrahydrofolate + Ammonia + CO2 + NADH + H+ (R01221, EC 1.4.1.27). Catalysed by glycine cleavage system P protein (glycine dehydrogenase): gcvP; dihydrolipoyl dehydrogenase: lpdA; glycine cleavage system T protein (aminomethyltransferase): gcvT; glycine cleavage system H protein: gcvH (GWR21_17830).

Reductive pentose phosphate cycle (Calvin cycle) (module M00165, partly present)
Step 1: CO2 + D-Ribulose 1,5-bisphosphate => 3-Phospho-D-glycerate. Reaction R00024. No gene is listed for this step.
Step 2: 3-Phospho-D-glycerate <=> 3-Phospho-D-glyceroyl phosphate. Reaction R01512 (GWR21_22380), as in step 7 of module M00001.
Step 3: 3-Phospho-D-glyceroyl phosphate <=> D-Glyceraldehyde 3-phosphate. Reaction R01061 (gap), as in step 6 of module M00001.
Step 4: D-Glyceraldehyde 3-phosphate <=> Glycerone phosphate. Reaction R01015 (GWR21_10790), as in step 5 of module M00001.
Step 5: D-Glyceraldehyde 3-phosphate + Glycerone phosphate <=> D-Fructose 1,6-bisphosphate. Reaction R01068 (fbaA, GWR21_26300), as in step 4 of module M00001.
Step 6: D-Fructose 1,6-bisphosphate => D-Fructose 6-phosphate. D-Fructose 1,6-bisphosphate + H2O <=> D-Fructose 6-phosphate + Orthophosphate (R00762, EC 3.1.3.11). Catalysed by fructose-1,6-bisphosphatase I: fbp (GWR21_07645).
Step 7: D-Fructose 6-phosphate + D-Glyceraldehyde 3-phosphate <=> D-Erythrose 4-phosphate + D-Xylulose 5-phosphate. Reaction R01067 (GWR21_16720, GWR21_17615), as in step 8 of module M00004.
Step 8: D-Erythrose 4-phosphate + Glycerone phosphate => Sedoheptulose 1,7-bisphosphate. Sedoheptulose 1,7-bisphosphate <=> Glycerone phosphate + D-Erythrose 4-phosphate (R01829, EC 4.1.2.13). Catalysed by fructose-bisphosphate aldolase, class II: fbaA; fructose-bisphosphate aldolase, class I: GWR21_26300.
Step 9: From the product of step 7: D-Erythrose 4-phosphate + D-Fructose 6-phosphate <=> Sedoheptulose 7-phosphate + D-Glyceraldehyde 3-phosphate. Reaction R08575 (fsa), as in step 7 of module M00004.
Step 10: From the product of step 8: Sedoheptulose 1,7-bisphosphate => Sedoheptulose 7-phosphate. Reaction R01845. No gene is listed for this step.
Step 11: Sedoheptulose 7-phosphate + D-Glyceraldehyde 3-phosphate <=> D-Ribose 5-phosphate + D-Xylulose 5-phosphate. Reaction R01641 (GWR21_16720, GWR21_17615), as in step 6 of module M00004.
Step 12: D-Ribose 5-phosphate <=> D-Ribulose 5-phosphate. Reaction R01056 (rpiA, rpiB), as in step 5 of module M00004.
Step 13: From the product of step 11: D-Xylulose 5-phosphate <=> D-Ribulose 5-phosphate. Reaction R01529 (GWR21_07775), as in step 4 of module M00004.
Step 14: D-Ribulose 5-phosphate => D-Ribulose 1,5-bisphosphate. Reaction R01523. No gene is listed for this step.

Reductive citrate cycle (Arnon-Buchanan cycle) (module M00173, partly present)
Step 1: Acetyl-CoA <=> Pyruvate. 2 Reduced ferredoxin + Acetyl-CoA + CO2 + 2 H+ <=> 2 Oxidized ferredoxin + Pyruvate + CoA (R01196, EC 1.2.7.11). Catalysed by 2-oxoglutarate/2-oxoacid ferredoxin oxidoreductase subunit alpha: GWR21_21345; 2-oxoglutarate/2-oxoacid ferredoxin oxidoreductase subunit beta: GWR21_20720.
Step 2: Pyruvate => Phosphoenolpyruvate. ATP + Pyruvate + H2O <=> AMP + Phosphoenolpyruvate + Orthophosphate (R00199, EC 2.7.9.2). Catalysed by pyruvate, water dikinase: ppsA (GWR21_00670), ppsA (GWR21_16675).
Step 3: Phosphoenolpyruvate => Oxaloacetate. Orthophosphate + Oxaloacetate <=> H2O + Phosphoenolpyruvate + CO2 (R00345, EC 4.1.1.31). Catalysed by phosphoenolpyruvate carboxylase: GWR21_22820.
Step 4: Oxaloacetate <=> (S)-Malate. Reaction R00342 (mdh), as in step 10 of module M00009.
Step 5: (S)-Malate <=> Fumarate. Reaction R01082 (fumC), as in step 9 of module M00009.
Step 6: Fumarate <=> Succinate. Reaction R02164 (GWR21_12140, GWR21_12135, GWR21_12145), as in step 8 of module M00009.
Step 7: Succinate <=> Succinyl-CoA. Reaction R00405 (sucD, sucC), as in step 7 of module M00009.
Step 8: Succinyl-CoA <=> 2-Oxoglutarate. Reaction R01197 (GWR21_21345, GWR21_20720), as in the alternative to steps 4-5 of module M00009.
Step 9: 2-Oxoglutarate <=> Isocitrate. Reaction R00267 (icd, GWR21_12430), as in step 3 of module M00009.
Step 10: Isocitrate => cis-Aconitate. Reaction R01900 (GWR21_25765, GWR21_25530), as in step 2 of module M00009.
Step 11: cis-Aconitate => Citrate. Reaction R01325 (GWR21_25765, GWR21_25530), as in step 2 of module M00009.
Step 12: Citrate => (3S)-Citryl-CoA. Reaction R01322. No gene is listed for this step.
Step 13: (3S)-Citryl-CoA => Oxaloacetate + Acetyl-CoA. Reaction R00354. No gene is listed for this step.

Formaldehyde assimilation, serine pathway (module M00346, partly present)
Step 1: Glycine => L-Serine. 5,10-Methylenetetrahydrofolate + Glycine + H2O <=> Tetrahydrofolate + L-Serine (R00945, EC 2.1.2.1). Catalysed by glycine hydroxymethyltransferase: GWR21_15825.
Step 2: L-Serine => Hydroxypyruvate. Reaction R00588. No gene is listed for this step.
Step 3: Hydroxypyruvate => D-Glycerate. Reaction R01388. No gene is listed for this step.
Step 4: D-Glycerate => 2-Phospho-D-glycerate. D-Glycerate + ATP <=> 2-Phospho-D-glycerate + ADP (R08572, EC 2.7.1.165). Catalysed by glycerate 2-kinase: GWR21_22975.
Step 5: 2-Phospho-D-glycerate <=> Phosphoenolpyruvate. Reaction R00658 (eno), as in step 9 of module M00001.
Step 6: Phosphoenolpyruvate => Oxaloacetate. Reaction R00345 (GWR21_22820), as in step 3 of module M00173.
Step 7: Oxaloacetate <=> (S)-Malate. Reaction R00342 (mdh), as in step 10 of module M00009.
Step 8: (S)-Malate => L-Malyl-CoA. Reaction R01256. No gene is listed for this step.
Step 9: L-Malyl-CoA <=> Glyoxylate. Reaction R00473. No gene is listed for this step.
Step 10: Glyoxylate => Glycine. Reaction R00588. No gene is listed for this step.

Semi-phosphorylative Entner-Doudoroff pathway, gluconate => glycerate-3P (module M00308, partly present)
Step 1: D-Gluconic acid => 2-Dehydro-3-deoxy-D-gluconate. Reaction R01538. No gene is listed for this step.
Step 2: 2-Dehydro-3-deoxy-D-gluconate => 2-Dehydro-3-deoxy-6-phospho-D-gluconate. ATP + 2-Dehydro-3-deoxy-D-gluconate <=> ADP + 2-Dehydro-3-deoxy-6-phospho-D-gluconate (R01541, EC 2.7.1.45). Catalysed by 2-dehydro-3-deoxygluconokinase: GWR21_13510.
Step 3: 2-Dehydro-3-deoxy-6-phospho-D-gluconate <=> D-Glyceraldehyde 3-phosphate + Pyruvate (R05605, EC 4.1.2.14). Catalysed by 2-dehydro-3-deoxyphosphogluconate aldolase / (4S)-4-hydroxy-2-oxoglutarate aldolase: GWR21_13505.
Step 4: D-Glyceraldehyde 3-phosphate <=> 3-Phospho-D-glyceroyl phosphate. Reaction R01061 (gap), as in step 6 of module M00001.
Step 5: 3-Phospho-D-glyceroyl phosphate <=> 3-Phospho-D-glycerate. Reaction R01512 (GWR21_22380), as in step 7 of module M00001.

Propanoyl-CoA metabolism, propanoyl-CoA => succinyl-CoA (module M00741, partly present)
Step 1: Propanoyl-CoA => (S)-Methylmalonyl-CoA. ATP + Propanoyl-CoA + HCO3- <=> ADP + Orthophosphate + (S)-Methylmalonyl-CoA (R01859, EC 6.4.1.3). Catalysed by propionyl-CoA carboxylase beta subunit: GWR21_26995.
Step 2: (S)-Methylmalonyl-CoA => (R)-Methylmalonyl-CoA. (R)-Methylmalonyl-CoA <=> (S)-Methylmalonyl-CoA (R02765, EC 5.1.99.1). Catalysed by methylmalonyl-CoA/ethylmalonyl-CoA epimerase: mce (GWR21_16925).
Step 3: (R)-Methylmalonyl-CoA <=> Succinyl-CoA (R00833, EC 5.4.99.2). Catalysed by methylmalonyl-CoA mutase, N-terminal domain: GWR21_11040; methylmalonyl-CoA mutase, C-terminal domain: GWR21_16985.

Serine biosynthesis, glycerate-3P => serine (module M00020, partly present)
Step 1: 3-Phospho-D-glycerate => 3-Phosphonooxypyruvate. 3-Phospho-D-glycerate + NAD+ <=> 3-Phosphonooxypyruvate + NADH + H+ (R01513, EC 1.1.1.95). Catalysed by D-3-phosphoglycerate dehydrogenase / 2-oxoglutarate reductase: serA (GWR21_04735), GWR21_21750.
Step 2: 3-Phosphonooxypyruvate => O-Phospho-L-serine. O-Phospho-L-serine + 2-Oxoglutarate <=> 3-Phosphonooxypyruvate + L-Glutamate (R04173, EC 2.6.1.52). Catalysed by phosphoserine aminotransferase: serC (GWR21_21270).
Step 3: O-Phospho-L-serine => L-Serine. Reaction R00582. No gene is listed for this step.

Further reactions
- Acetyl-CoA => Malonyl-CoA. ATP + Acetyl-CoA + HCO3- <=> ADP + Orthophosphate + Malonyl-CoA (R00742, EC 6.4.1.2). Catalysed by acetyl-CoA carboxylase, biotin carboxylase subunit: accC (GWR21_23060), accC (GWR21_23710); acetyl-CoA carboxylase carboxyl transferase subunit alpha: GWR21_12635; acetyl-CoA carboxylase carboxyl transferase subunit beta: GWR21_05135; acetyl-CoA carboxylase biotin carboxyl carrier protein: accB (GWR21_23705).
- Crotonoyl-CoA <=> (S)-3-Hydroxybutanoyl-CoA. (S)-3-Hydroxybutanoyl-CoA <=> Crotonoyl-CoA + H2O (R03026, EC 4.2.1.150). Catalysed by short-chain-enoyl-CoA hydratase: GWR21_16975.
- (S)-3-Hydroxybutanoyl-CoA <=> Acetoacetyl-CoA. (S)-3-Hydroxybutanoyl-CoA + NAD+ <=> Acetoacetyl-CoA + NADH + H+ (R01975, EC 1.1.1.35). Catalysed by 3-hydroxyacyl-CoA dehydrogenase: GWR21_14550.
- Acetoacetyl-CoA <=> Acetyl-CoA. 2 Acetyl-CoA <=> CoA + Acetoacetyl-CoA (R00238, EC 2.3.1.9). Catalysed by acetyl-CoA C-acetyltransferase: GWR21_11715.
- (2S)-Ethylmalonyl-CoA <=> (2R)-Ethylmalonyl-CoA (R09979, EC 5.1.99.1). Catalysed by methylmalonyl-CoA/ethylmalonyl-CoA epimerase: mce.
- Hydrogen peroxide => Oxygen. 2 Hydrogen peroxide <=> Oxygen + 2 H2O (R00009, EC 1.11.1.6). Catalysed by catalase: GWR21_27190, GWR21_27545.
- Coenzyme M 7-mercaptoheptanoylthreonine-phosphate heterodisulfide => Coenzyme B + Coenzyme M. Coenzyme M 7-mercaptoheptanoylthreonine-phosphate heterodisulfide + Dihydromethanophenazine <=> Coenzyme B + Coenzyme M + Methanophenazine (R04540, EC 1.8.98.1). Catalysed by heterodisulfide reductase subunit D: GWR21_09610.
- Acetate => Acetyl-CoA. ATP + Acetate + CoA <=> AMP + Diphosphate + Acetyl-CoA (R00235, EC 6.2.1.1). Catalysed by acetyl-CoA synthetase: acs (GWR21_20150).
- 10-Formyltetrahydrofolate => 5,10-Methenyltetrahydrofolate. 5,10-Methenyltetrahydrofolate + H2O <=> 10-Formyltetrahydrofolate + H+ (R01655, EC 3.5.4.9). Catalysed by methylenetetrahydrofolate dehydrogenase (NADP+) / methenyltetrahydrofolate cyclohydrolase: folD (GWR21_13980).
- 5,10-Methenyltetrahydrofolate => 5,10-Methylenetetrahydrofolate. 5,10-Methylenetetrahydrofolate + NADP+ <=> 5,10-Methenyltetrahydrofolate + NADPH (R01220, EC 1.5.1.5). Catalysed by methylenetetrahydrofolate dehydrogenase (NADP+) / methenyltetrahydrofolate cyclohydrolase: folD.
- 5,10-Methylenetetrahydrofolate => 5-Methyltetrahydrofolate. 5-Methyltetrahydrofolate + NAD+ <=> 5,10-Methylenetetrahydrofolate + NADH + H+ (R07168, EC 1.5.1.54). Catalysed by methylenetetrahydrofolate reductase (NADH): metF (GWR21_19900).
- 3-Oxopropanoate => Acetyl-CoA. 3-Oxopropanoate + CoA + NAD+ <=> Acetyl-CoA + CO2 + NADH + H+ (R00705, EC 1.2.1.18, 1.2.1.27). Catalysed by malonate-semialdehyde dehydrogenase (acetylating) / methylmalonate-semialdehyde dehydrogenase: GWR21_06545.
- 3-Oxopropanoate => Acetyl-CoA. 3-Oxopropanoate + CoA + NADP+ <=> Acetyl-CoA + CO2 + NADPH + H+ (R00706, EC 1.2.1.18). Catalysed by malonate-semialdehyde dehydrogenase (acetylating) / methylmalonate-semialdehyde dehydrogenase: GWR21_06545.
- Oxaloacetate => Phosphoenolpyruvate. ATP + Oxaloacetate <=> ADP + Phosphoenolpyruvate + CO2 (R00341, EC 4.1.1.49). Catalysed by phosphoenolpyruvate carboxykinase (ATP): pckA (GWR21_13975).
- (S)-Malate <=> Pyruvate + CO2. (S)-Malate + NADP+ <=> Pyruvate + CO2 + NADPH + H+ (R00216, EC 1.1.1.40). Catalysed by malate dehydrogenase (oxaloacetate-decarboxylating)(NADP+): GWR21_21605.
- L-Serine => O-Acetyl-L-serine. L-Serine + Acetyl-CoA <=> O-Acetyl-L-serine + CoA (R00586, EC 2.3.1.30). Catalysed by serine O-acetyltransferase: GWR21_11695.
- D-Ribose 5-phosphate <=> 5-Phospho-alpha-D-ribose 1-diphosphate. ATP + D-Ribose 5-phosphate <=> AMP + 5-Phospho-alpha-D-ribose 1-diphosphate (R01049, EC 2.7.6.1). Catalysed by ribose-phosphate pyrophosphokinase: GWR21_17495, GWR21_23120.
- 2-Oxoglutarate <=> L-Glutamate. L-Glutamate + NADP+ + H2O <=> 2-Oxoglutarate + Ammonia + NADPH + H+ (R00248, EC 1.4.1.3). Catalysed by glutamate dehydrogenase (NAD(P)+): GWR21_23080.
- (Z)-But-2-ene-1,2,3-tricarboxylate <=> (2S,3R)-3-Hydroxybutane-1,2,3-tricarboxylate. (2S,3R)-3-Hydroxybutane-1,2,3-tricarboxylate <=> (Z)-But-2-ene-1,2,3-tricarboxylate + H2O (R04425, EC 4.2.1.99). Catalysed by aconitate hydratase 2 / 2-methylisocitrate dehydratase: GWR21_25765; aconitate hydratase A / 2-methylisocitrate dehydratase: GWR21_25530.
- Pyruvate => Acetyl-CoA. Pyruvate + CoA + NAD+ <=> Acetyl-CoA + CO2 + NADH + H+ (R00209, EC 1.2.1.104). Catalysed by pyruvate dehydrogenase E1 component subunit alpha: pdhA (GWR21_07880); pyruvate dehydrogenase E1 component subunit beta: GWR21_11705; dihydrolipoyl dehydrogenase: lpdA; pyruvate dehydrogenase E2 component (dihydrolipoyllysine-residue acetyltransferase): GWR21_14665.
- (S)-3-Hydroxybutanoyl-CoA <=> Acetoacetyl-CoA. (S)-3-Hydroxybutanoyl-CoA + NADP+ <=> Acetoacetyl-CoA + NADPH + H+ (R01976, EC 1.1.1.157). Catalysed by 3-hydroxybutyryl-CoA dehydrogenase: GWR21_19070, GWR21_20280, GWR21_26390.
- D-Glyceraldehyde 3-phosphate => 3-Phospho-D-glycerate. D-Glyceraldehyde 3-phosphate + NADP+ + H2O <=> 3-Phospho-D-glycerate + NADPH + H+ (R01058, EC 1.2.1.9). Catalysed by glyceraldehyde-3-phosphate dehydrogenase (NADP+): GWR21_21955.
- 2-Oxoglutarate => Succinyl-CoA. 2-Oxoglutarate + CoA + NAD+ <=> Succinyl-CoA + CO2 + NADH + H+ (R08549, EC 1.2.1.105). Catalysed by 2-oxoglutarate dehydrogenase E1 component: GWR21_13545; dihydrolipoyl dehydrogenase: lpdA; 2-oxoglutarate dehydrogenase E2 component (dihydrolipoamide succinyltransferase): odhB, GWR21_26915.
- alpha-D-Glucose 6-phosphate <=> beta-D-Fructose 6-phosphate (R02740, EC 5.3.1.9). Catalysed by glucose-6-phosphate isomerase: pgi.
- L-Serine => Ammonia + Pyruvate. L-Serine <=> Pyruvate + Ammonia (R00220, EC 4.3.1.17, 4.3.1.19). Catalysed by L-serine dehydratase: GWR21_10955; threonine dehydratase: ilvA (GWR21_25035).
- D-Gluconic acid => 6-Phospho-D-gluconate. ATP + D-Gluconic acid <=> ADP + 6-Phospho-D-gluconate (R01737, EC 2.7.1.12). Catalysed by gluconokinase: GWR21_01715, GWR21_19665.
- Formaldehyde => Formate. S-(Hydroxymethyl)glutathione + NAD+ <=> S-Formylglutathione + NADH + H+ (R06983, EC 1.1.1.284). Catalysed by S-(hydroxymethyl)glutathione dehydrogenase / alcohol dehydrogenase: GWR21_30910.
- Links beta-D-Glucose and D-Glucono-1,5-lactone. beta-D-Glucose + NAD+ <=> D-Glucono-1,5-lactone + NADH + H+ (R01520, EC 1.1.1.47). Catalysed by glucose 1-dehydrogenase: GWR21_20300.
- D-Glucono-1,5-lactone => D-Gluconic acid. D-Glucono-1,5-lactone + H2O <=> D-Gluconic acid (R01519, EC 3.1.1.17). Catalysed by gluconolactonase: GWR21_27630.
- Links beta-D-Glucose and D-Glucono-1,5-lactone. beta-D-Glucose + NADP+ <=> D-Glucono-1,5-lactone + NADPH + H+ (R01521, EC 1.1.1.47). Catalysed by glucose 1-dehydrogenase: GWR21_20300.

Modules complete in this genome
- Formaldehyde assimilation, ribulose monophosphate pathway (M00345)
- Citrate cycle, first carbon oxidation, oxaloacetate => 2-oxoglutarate (M00010)
- Citrate cycle, second carbon oxidation, 2-oxoglutarate => oxaloacetate (M00011)
- Glycolysis, core module involving three-carbon compounds (M00002)
- Pentose phosphate pathway (Pentose phosphate cycle) (M00004)
- PRPP biosynthesis, ribose-5P => PRPP (M00005)
- Pentose phosphate pathway, oxidative phase, glucose-6P => ribulose-5P (M00006)
- Glycolysis (Embden-Meyerhof pathway), glucose => pyruvate (M00001)
- Pentose phosphate pathway, non-oxidative phase, fructose-6P => ribose-5P (M00007)
- Citrate cycle (TCA cycle, Krebs cycle) (M00009)
- Glycine cleavage system (M00621)
- Pentose phosphate pathway, archaea, fructose-6P => ribose-5P (M00580)
- CAM (Crassulacean acid metabolism), dark (M00168)
- Pyruvate oxidation, pyruvate => acetyl-CoA (M00307)
